Fatty Acid Metabolism in an organism or community that the file does not name
Subsystem of JB_bin_11_pep (JianfengLiu1/Biohydrogen_GEMs_iMeta), a genome-scale metabolic model of an organism or community that the file does not name. It holds 6 reactions.
The model file names no subsystems; reactions are grouped by the subsystem or pathway that their identifiers have in BiGG, VMH, KEGG or MetaCyc, so a group may be only a fragment of its pathway.

- FAD + Tetradecenoyl-CoA (n-C14:1CoA) <=> FADH2 + Trans cis tetradeca 2 7 dienoyl CoA in the cytosol. Acyl CoA dehydrogenase  cis tetradec 7 enoyl CoA, no gene assigned.
- ATP + 8 CoA + 7 FAD + 7 H2O + Hexadecanoate (n-C16:0) + 7 NAD+ => 8 Acetyl-CoA + AMP + 7 FADH2 + 7 H+ + 7 NADH + Diphosphate in the cytosol. Fatty acid oxidation (n-C16:0), no gene assigned.
- ATP + 9 CoA + 8 FAD + 8 H2O + 8 NAD+ + Octadecanoate (n-C18:0) => 9 Acetyl-CoA + AMP + 8 FADH2 + 8 H+ + 8 NADH + Diphosphate in the cytosol. Fatty acid oxidation (octadecanoate), no gene assigned.
- 3 oxo 7Z tetradecenyl CoA + CoA => Acetyl-CoA + Cis dodedec 5 enoyl CoA in the cytosol. Acetyl CoA C acyltransferase  cis dodedec 5 enoyl CoA  C121d5, no gene assigned.
- Cis dodedec 5 enoyl CoA + FAD + H+ <=> Trans cis dodedeca 2 5 dienoyl CoA + FADH2 in the cytosol. Acyl CoA dehydrogenase  cis dodedec 5 enoyl CoA  C121d5, no gene assigned.
- H2O + Phosphatidyl 1D myo inositol => 1,2-Diacyl-sn-glycerol (dihexadecanoyl, n-C16:0) + H+ + 1D-myo-Inositol 1-phosphate in the cytosol. PLCD, no gene assigned.